Escherichia coli 042 (maitevs/proyecto_redes): Vitamin B2 metabolism
Organism: Escherichia coli 042
3 reactions and 5 genes.
The model file names no subsystems; reactions are grouped by the subsystem or pathway that their identifiers have in BiGG, VMH, KEGG or MetaCyc, so a group may be only a fragment of its pathway.

reaction | equation | compartment | EC | gene rule | PMID
NTD5_a: 5-Nucleotidase (dTMP) | H2O + NMN -> phosphate + N-Ribosylnicotinamide | cytosol | 3.1.3.35, 3.1.3.5, 3.1.3.89 | (EC042_RS23025 or EC042_RS02715) or EC042_RS23645 | -
ACP1_FMN_: Acid Phosphatase (FMN) | FMN + H2O -> phosphate + Riboflavin | cytosol | - | WP_000114257.1 | -
RBF5PT: CTP:riboflavin 5-phosphotransferase | CTP + Riboflavin <-> CDP + FMN + H+ | cytosol | - | WP_001315025.1 | -